Heme synthesis in Shigella dysenteriae Sd197
Subsystem of AGORA 1.03 Shigella dysenteriae Sd197, a genome-scale metabolic model of Shigella dysenteriae Sd197. It holds 8 reactions and 7 genes.

- Fe2+ + Protoporphyrin -> 2 H+ + Protoheme in the cytosol. Ferrochelatase, Cytosol, encoded by g.231.peg.4929.
- L-Glutamate 1-semialdehyde <-> 5-Amino-4-oxopentanoate in the cytosol. glutamate-1-semialdehyde aminotransferase (EC 5.4.3.8), encoded by g.231.peg.1106.
- 2 5-Amino-4-oxopentanoate -> 2 H2O + H+ + Porphobilinogen in the cytosol. Porphobilinogen Synthase (EC 4.2.1.24), encoded by g.231.peg.5672.
- H2O + 4 Porphobilinogen -> Hydroxymethylbilane + 4 Ammonium in the cytosol. Hydroxymethylbilane Synthase (EC 2.5.1.61, 4.3.1.8), encoded by g.231.peg.4206.
- Hydroxymethylbilane -> H2O + Uroporphyrinogen III in the cytosol. Uroporphyrinogen-Iii Synthase (EC 4.2.1.75), encoded by g.231.peg.4864.
- 4 H+ + Uroporphyrinogen III -> 4 CO2 + Coproporphyrinogen III in the cytosol. Uroporphyrinogen Decarboxylase (Uroporphyrinogen Iii) (EC 4.1.1.37), encoded by g.231.peg.3005.
- Coproporphyrinogen III + 2 H+ + O2 -> 2 CO2 + 2 H2O + Protoporphyrinogen IX in the cytosol. Coproporphyrinogen Oxidase (O2 Required) (EC 1.3.3.3), encoded by g.231.peg.2457.
- UroporphyrinogenI + 4 H+ -> 4 CO2 + Coproporphyrinogen I in the cytosol. uroporphyrinogen decarboxylase (uroporphyrinogen I), encoded by g.231.peg.3005.